One subsystem of AGORA2 Escherichia coli P0304816 1, a genome-scale metabolic model of Escherichia coli P0304816 1, version 2.01: 20 reactions and 14 genes.

- Maltose + maltotriose -> D-glucose + Maltotetraose in the cytosol. Amylomaltase (maltotriose) (EC 2.4.1.25), encoded by ECP03048161_RS04735.
- Maltose + phosphate <-> beta D-Glucose 1-phosphate + D-glucose in the cytosol. Maltose phosphorylase (EC 2.4.1.8), encoded by ECP03048161_RS17260 and ECP03048161_RS17260.
- phosphate + Trehalose <-> beta D-Glucose 1-phosphate + D-glucose in the cytosol. alpha,alpha-Trehalose:orthophosphate beta-D-glucosyltransferase (EC 2.4.1.64), encoded by ECP03048161_RS17260 and ECP03048161_RS17260.
- Maltose + Maltotetraose -> D-glucose + maltopentaose in the cytosol. Amylomaltase (maltotetraose) (EC 2.4.1.25), encoded by ECP03048161_RS04735.
- Maltose + maltopentaose -> D-glucose + Maltohexaose in the cytosol. Amylomaltase (maltopentaose) (EC 2.4.1.25), encoded by ECP03048161_RS04735.
- Maltose + Maltohexaose -> D-glucose + maltoheptaose in the cytosol. Amylomaltase (maltohexaose) (EC 2.4.1.25), encoded by ECP03048161_RS04735.
- maltoheptaose + phosphate <-> D-Glucose 1-phosphate + Maltohexaose in the cytosol. Maltodextrin phosphorylase (maltoheptaose) (EC 2.4.1.1), encoded by ECP03048161_RS04730.
- maltopentaose + phosphate <-> D-Glucose 1-phosphate + Maltotetraose in the cytosol. Maltodextrin phosphorylase (maltopentaose) (EC 2.4.1.1), encoded by ECP03048161_RS04730.
- Maltohexaose + phosphate <-> D-Glucose 1-phosphate + maltopentaose in the cytosol. Maltodextrin phosphorylase (maltohexaose) (EC 2.4.1.1), encoded by ECP03048161_RS04730.
- cellobiose + H2O <-> 2 beta D-glucose in the cytosol. 1,4-beta-D-Glucan glucohydrolase, reversible (EC 3.2.1.21), encoded by ECP03048161_RS11455.
- ADP alpha-D-glucoside(2-) -> ADP + Glycogen + H+ in the cytosol. glycogen synthase (ADPGlc) (EC 2.4.1.21), encoded by ECP03048161_RS04660.
- Glycogen + phosphate -> D-Glucose 1-phosphate in the cytosol. glycogen phosphorylase, encoded by ECP03048161_RS04730 or ECP03048161_RS04665.
- H2O + Maltose -> 2 D-glucose in the cytosol. Alpha-Glucosidase (EC 3.2.1.20), encoded by ECP03048161_RS22085.
- H2O + Maltose 6-phosphate -> D-Glucose 6-phosphate + D-glucose in the cytosol. maltose-6-phosphate hydrolase (EC 3.2.1.122), no gene assigned.
- D-Glucose 6-phosphate + UDPglucose -> H+ + alpha,alpha-Trehalose 6-phosphate + UDP in the cytosol. alpha,alpha-trehalose-phosphate synthase (UDP-forming) (EC 2.4.1.15), encoded by ECP03048161_RS14100.
- H2O + alpha,alpha-Trehalose 6-phosphate -> D-Glucose 6-phosphate + D-glucose in the cytosol. trehalose-6-phosphate hydrolase (EC 3.2.1.93), encoded by ECP03048161_RS00535.
- H2O + alpha,alpha-Trehalose 6-phosphate -> phosphate + Trehalose in the cytosol. trehalose-phosphatase (EC 3.1.3.12), encoded by ECP03048161_RS14095.
- H2O + Trehalose -> 2 D-glucose in the cytosol. Alpha, Alpha-Trehalase (EC 3.2.1.28), encoded by ECP03048161_RS17860 or ECP03048161_RS04240.
- Acetyl-CoA + Maltose <-> Acetyl-maltose + CoA in the cytosol. maltose O-acetyltransferase (EC 2.3.1.79), encoded by ECP03048161_RS21795.
- H2O + UDPglucose -> D-Glucose 1-phosphate + 2 H+ + UMP in the cytosol. UDPglucose Pyrophosphohydrolase (EC 3.6.1.45, 3.6.1.8, 3.6.1.9), encoded by ECP03048161_RS21695.

Genes: ECP03048161_RS04735, ECP03048161_RS11455, ECP03048161_RS04730, ECP03048161_RS04665, ECP03048161_RS04660, ECP03048161_RS22085, ECP03048161_RS21795, ECP03048161_RS17260, ECP03048161_RS00535, ECP03048161_RS14095, ECP03048161_RS14100, ECP03048161_RS17860, ECP03048161_RS04240, ECP03048161_RS21695

Subsystem: Starch and sucrose metabolism